Path2Models BMID000000142335: Biosynthesis of ansamycins
Organism: Mycobacterium tuberculosis 7199-99
1 reaction and 1 gene.
The model assigns no subsystems; reactions are grouped by the KEGG pathway of their KEGG reaction, so a group may be only a fragment of its pathway. Arrows are two-way because the pipeline did not curate directions.

- sedoheptulose 7-phosphate(2-) + 1-deoxy-1-imino-D-erythrose 4-phosphate ⇌ 3-amino-3-deoxy-D-fructose 6-phosphate + D-ribose 5-phosphate in the intracellular. sedoheptulose-7-phosphate:D-glyceraldehyde-3-phosphate glycolaldehydetransferase (EC 2.2.1.-, 2.2.1.1), encoded by MT7199_1480.